Aflatoxin biosynthesis in Zobellia galactanivorans (strain DSM 12802 / CIP 106680 / NCIMB 13871 / Dsij)
Subsystem of Path2Models BMID000000140290, a genome-scale metabolic model of Zobellia galactanivorans (strain DSM 12802 / CIP 106680 / NCIMB 13871 / Dsij). It holds 1 reaction and 4 genes.
The model assigns no subsystems; reactions are grouped by the KEGG pathway of their KEGG reaction, so a group may be only a fragment of its pathway. Arrows are two-way because the pipeline did not curate directions.

- H(+) + malonyl-CoA(5-) + ADP + phosphate <-> acetyl-CoA(4-) + ATP + bicarbonate in the intracellular. Acetyl-CoA:carbon-dioxide ligase (ADP-forming) (EC 6.4.1.2), encoded by zobellia_1606 or zobellia_1607 or zobellia_3023 or zobellia_765.

Genes: zobellia_1606, zobellia_1607, zobellia_3023, zobellia_765